Methane metabolism in Treponema socranskii subsp. buccale
Subsystem of 69713.4 (emmamglass/ProbioticsAndWomensHealth), a genome-scale metabolic model of Treponema socranskii subsp. buccale. It holds 7 reactions and 11 genes.
The model file names no subsystems; reactions are grouped by the subsystem or pathway that their identifiers have in BiGG, VMH, KEGG or MetaCyc, so a group may be only a fragment of its pathway.
Identifiers like dax:FDQ92_14660 are KEGG genes, often of other species, which seem to stand in for this genome's matching genes.

- Formate + NADP -> NADPH + CO2 in the cytosol. Formate dehydrogenase (NADP+) (EC 1.17.1.10, 1.2.1.43), encoded by dax:FDQ92_14660 or dgi:Desgi_0792.
- Glycerone-phosphate + Glyceraldehyde3-phosphate <-> D-fructose-1,6-bisphosphate in the cytosol. Fructose-Bisphosphate Aldolase, Putative (EC 4.1.2.13), encoded by lacy:A4V08_25745 or tsu:Tresu_1054 or dov:DSCO28_33870 or roc:HF520_11600.
- ATP + D-fructose-6-phosphate <-> ADP + H+ + D-fructose-1,6-bisphosphate in the cytosol. Phosphofructokinase (EC 2.7.1.11), encoded by tsu:Tresu_2204.
- CO2 + 3 H+ + Reducedferredoxin <-> CO + H2O + Oxidizedferredoxin in the cytosol. carbon-monoxide,water:ferredoxin oxidoreductase (EC 1.2.7.4), encoded by mfv:Mfer_0264.
- H4MPT + L-Serine <-> 5,10-Methylenetetrahydromethanopterin + H2O + Glycine in the cytosol. 5,10-methylenetetrahydromethanopterin:glycine hydroxymethyltransferase (EC 2.1.2.-, 2.1.2.1), encoded by tsu:Tresu_1775.
- CoM-S-S-CoB + Dihydromethanophenazine <-> HTP + Methanophenazine + CoM in the cytosol. Coenzyme B:coenzyme M:methanophenazine oxidoreductase (EC 1.8.98.1), encoded by loki:Lokiarch_19710.
- D-arabino-6-Phospho-hex-3-ulose <-> D-fructose-6-phosphate in the cytosol. D-Arabino-Hex-3-Ulose-6-Phosphate Isomerase (EC 5.3.1.27), encoded by pgp:CUJ91_31790.